Pathway: Terpenoid backbone biosynthesis - Mycobacterium avium subsp. avium
KEGG pathway mavm00900
Organism: Mycobacterium avium subsp. avium (Prokaryotes > Bacteria > Actinomycetota > Mycobacterium)
Derived from the reference map by orthology, which does not show that the pathway is active here.
Only part of this genome's gene assignments is listed here.
Class: Metabolism > Metabolism of terpenoids and polyketides

[C5 isoprenoid biosynthesis, non-mevalonate pathway (module M00096, partly present)]
1. D-Glyceraldehyde 3-phosphate + Pyruvate <=> 1-Deoxy-D-xylulose 5-phosphate. Pyruvate + D-Glyceraldehyde 3-phosphate <=> 1-Deoxy-D-xylulose 5-phosphate + CO2 (R05636, EC 2.2.1.7). Catalysed by 1-deoxy-D-xylulose-5-phosphate synthase: dxs (MAA44156_01902).
2. 1-Deoxy-D-xylulose 5-phosphate => 2-C-Methyl-D-erythritol 4-phosphate. Reaction R05688.
3. 2-C-Methyl-D-erythritol 4-phosphate => 4-(Cytidine 5'-diphospho)-2-C-methyl-D-erythritol. 2-C-Methyl-D-erythritol 4-phosphate + CTP <=> 4-(Cytidine 5'-diphospho)-2-C-methyl-D-erythritol + Diphosphate (R05633, EC 2.7.7.60). Catalysed by 2-C-methyl-D-erythritol 4-phosphate cytidylyltransferase: ispD (MAA44156_00489).
4. 4-(Cytidine 5'-diphospho)-2-C-methyl-D-erythritol => 2-Phospho-4-(cytidine 5'-diphospho)-2-C-methyl-D-erythritol. 4-(Cytidine 5'-diphospho)-2-C-methyl-D-erythritol + ATP <=> 2-Phospho-4-(cytidine 5'-diphospho)-2-C-methyl-D-erythritol + ADP (R05634, EC 2.7.1.148). Catalysed by 4-diphosphocytidyl-2-C-methyl-D-erythritol kinase: ispE (MAA44156_03115).
5. 2-Phospho-4-(cytidine 5'-diphospho)-2-C-methyl-D-erythritol => 2-C-Methyl-D-erythritol 2,4-cyclodiphosphate. 2-Phospho-4-(cytidine 5'-diphospho)-2-C-methyl-D-erythritol <=> 2-C-Methyl-D-erythritol 2,4-cyclodiphosphate + CMP (R05637, EC 4.6.1.12). Catalysed by 2-C-methyl-D-erythritol 2,4-cyclodiphosphate synthase: ispF (MAA44156_00490).
6. 2-C-Methyl-D-erythritol 2,4-cyclodiphosphate => 1-Hydroxy-2-methyl-2-butenyl 4-diphosphate. 2-C-Methyl-D-erythritol 2,4-cyclodiphosphate + 2 Reduced ferredoxin <=> 1-Hydroxy-2-methyl-2-butenyl 4-diphosphate + H2O + 2 Oxidized ferredoxin (R08689, EC 1.17.7.1). Catalysed by (E)-4-hydroxy-3-methylbut-2-enyl-diphosphate synthase: ispG (MAA44156_02042). Alternatively: 1-Hydroxy-2-methyl-2-butenyl 4-diphosphate + H2O + Oxidized flavodoxin <=> 2-C-Methyl-D-erythritol 2,4-cyclodiphosphate + Reduced flavodoxin (R10859, EC 1.17.7.3). Catalysed by (E)-4-hydroxy-3-methylbut-2-enyl-diphosphate synthase: ispG.
7. 1-Hydroxy-2-methyl-2-butenyl 4-diphosphate => Isopentenyl diphosphate. 1-Hydroxy-2-methyl-2-butenyl 4-diphosphate + 2 Reduced ferredoxin + 2 H+ <=> Isopentenyl diphosphate + 2 Oxidized ferredoxin + H2O (R05884, EC 1.17.7.4). Catalysed by 4-hydroxy-3-methylbut-2-en-1-yl diphosphate reductase: ispH (MAA44156_03032).
8. Isopentenyl diphosphate <=> Dimethylallyl diphosphate. Reaction R01123.

[Further reactions]
- Acetyl-CoA <=> Acetoacetyl-CoA. 2 Acetyl-CoA <=> CoA + Acetoacetyl-CoA (R00238, EC 2.3.1.9). Catalysed by acetyl-CoA C-acetyltransferase: MAA44156_00555, MAA44156_01561, fadA_3 (MAA44156_02284), MAA44156_02772, thlA_2 (MAA44156_03401).
- trans-Anhydromevalonate 5-phosphate => Isopentenyl phosphate. trans-Anhydromevalonate 5-phosphate <=> Isopentenyl phosphate + CO2 (R12895, EC 4.1.1.126). Catalysed by flavin prenyltransferase: pad1 (MAA44156_01620).
- 2-cis,6-trans-Farnesyl diphosphate => trans,octacis-Decaprenyl diphosphate. 2-cis,6-trans-Farnesyl diphosphate + 7 Isopentenyl diphosphate <=> trans,octacis-Decaprenyl diphosphate + 7 Diphosphate (R09244, EC 2.5.1.86). Catalysed by trans,polycis-decaprenyl diphosphate synthase: uppS (MAA44156_02368).
- 1-Hydroxy-2-methyl-2-butenyl 4-diphosphate => Dimethylallyl diphosphate. Dimethylallyl diphosphate + 2 Oxidized ferredoxin + H2O <=> 1-Hydroxy-2-methyl-2-butenyl 4-diphosphate + 2 Reduced ferredoxin + 2 H+ (R08210, EC 1.17.7.4). Catalysed by 4-hydroxy-3-methylbut-2-en-1-yl diphosphate reductase: ispH.
